Serotonin and melatonin biosynthesis in Homo sapiens
Subsystem of Generic genome-scale metabolic model of Homo sapiens (QuantitativeBiology/ai-hackathon-humangem), a genome-scale metabolic model of Homo sapiens. It holds 20 reactions and 41 genes.

1. L-tryptophan,tetrahydrobiopterin:oxygen oxidoreductase(5-hydroxylating), EC 1.14.16.4
   O2 + tetrahydrobiopterin + tryptophan => 4alpha-hydroxytetrahydrobiopterin + 5-hydroxy-L-tryptophan  (cytosol)
   Genes: TPH1 or TPH2

2. 5-Hydroxy-L-tryptophan decarboxy-lyase, EC 4.1.1.28
   5-hydroxy-L-tryptophan + H+ => CO2 + serotonin  (cytosol)
   Genes: DDC
   Evidence: PMID 11513473

3. acetyl-CoA:aralkylamine N-acetyltransferase, EC 2.3.1.87
   acetyl-CoA + serotonin => CoA + H+ + N-acetyl-serotonin  (cytosol)
   Genes: AANAT

4. S-adenosyl-L-homocysteine:N-acetylserotonin O-methyltransferase, EC 2.1.1.4
   N-acetyl-serotonin + SAM => H+ + melatonin + SAH  (cytosol)
   Genes: ASMT

5. melatonin,NADPH-hemoprotein reductase:oxygen oxidoreductase, EC 1.14.14.1
   6-hydroxymelatonin + H+ <=> hydroxide + melatonin  (cytosol)
   Genes: CYP1B1 or CYP1A1 or CYP1A2
   Evidence: PMID 12044950

6. hydroxide to melatonin radical conversion
   hydroxide + melatonin <=> melatonin radical  (cytosol)
   Evidence: PMID 12044950

7. cyclic-3-hydroxymelatonin hydrolysis
   cyclic-3-hydroxymelatonin + H2O <=> hydroxide + melatonin radical  (cytosol)
   Evidence: PMID 12044950

8. melatonin:oxygen 2,3-dioxygenase (indole-decyclizing), EC 1.13.11.52
   melatonin + O2 => formyl-N-acetyl-5-methoxykynurenamine  (cytosol)
   Genes: IDO1 or IDO2
   Evidence: PMID 12044950, 12044950

9. formyl-N-acetyl-5-methoxykynurenamine decarboxylation
   2 formyl-N-acetyl-5-methoxykynurenamine + H2O2 => CO2 + formate + H+ + 2 N-acetyl-5-methoxykynuramine  (cytosol)
   Evidence: PMID 12044950

10. Pictet-Spengler condensation of serotonin with formaldehyde
   formaldehyde + serotonin => 6-hydroxy-1,2,3,4-tetrahydro-beta-carboline + H2O  (cytosol)
   Evidence: PMID 8891913

11. S-Adenosyl-L-methionine:amine N-methyltransferase, EC 2.1.1.49
   SAM + serotonin => H+ + N-methylserotonin + SAH  (cytosol)
   Genes: INMT

12. S-Adenosyl-L-methionine:amine N-methyltransferase, EC 2.1.1.49
   N-methylserotonin + SAM <=> bufotenine + 2 H+ + SAH  (cytosol)
   Genes: INMT

13. 5-hydroxytryptamine:oxygen 2,3-dioxygenase (indole-decyclizing), EC 1.13.11.52
   O2 + serotonin => formyl-5-hydroxykynurenamine  (cytosol)
   Genes: IDO1 or IDO2

14. 5-Hydroxytryptamine:oxygen oxidoreductase(deaminating)(flavin-containing), EC 1.4.3.4
   H2O + O2 + serotonin => 5-hydroxyindoleacetaldehyde + H+ + H2O2 + NH3  (cytosol)
   Genes: MAOB or MAOA

15. 5-Hydroxyindoleacetaldehyde:NAD+ oxidoreductase, EC 1.2.1.3
   5-hydroxyindoleacetaldehyde + H2O + NAD+ => 5-hydroxyindoleacetate + 2 H+ + NADH  (cytosol)
   Genes: ALDH3A2 or ALDH2 or ALDH1B1 or ALDH9A1 or ALDH7A1
   Evidence: PMID 8155713, 8605195

16. S-Adenosyl-L-methionine:N-acetylserotonin O-methyltransferase, EC 2.1.1.4
   5-hydroxyindoleacetate + SAM => 5-methoxyindoleacetate + H+ + SAH  (cytosol)
   Genes: ASMT

17. 5-hydroxyindoleacetaldehyde:oxygen oxidoreductase, EC 1.2.3.1
   5-hydroxyindoleacetaldehyde + H2O + O2 => 5-hydroxyindoleacetate + H+ + H2O2  (cytosol)
   Genes: AOX1
   Evidence: PMID 11569919, 16143537

18. alcohol dehydrogenase (5-hydroxyindoleacetaldehyde), EC 1.1.1.1
   5-hydroxyindoleacetaldehyde + H+ + NADPH <=> 5-hydroxytryptophol + NADP+  (cytosol)
   Genes: ADHFE1 or ADH6 or ADH1A or ADH7 or ADH1B or ADH5 or ADH4 or ADH1C
   Evidence: PMID 10336614, 10336614, 10336614

19. catechol O-methyltransferase (5-hydroxytryptophol), EC 2.1.1.6
   5-hydroxytryptophol + SAM => 5-methoxytryptophol + H+ + SAH  (cytosol)
   Genes: COMT or LRRC51
   Evidence: PMID 7743212, 11821057

20. 6-hydroxymelatonin-sulfate to 6-hydroxymelatonin conversion, EC 2.8.2.-
   6-hydroxymelatonin-sulfate + H+ <=> 6-hydroxymelatonin + sulfite  (cytosol)
   Genes: NDST1 or CHST10 or SULT4A1 or CHST5 or NDST4 or CHST7 or HS2ST1 or CHST9 or SULT1B1 or GAL3ST4 or SULT1C2 or SULT1A3

Genes: TPH1, TPH2, DDC, AANAT, ASMT, CYP1B1, CYP1A1, CYP1A2, NDST1, CHST10, SULT4A1, CHST5, NDST4, CHST7, HS2ST1, CHST9, SULT1B1, GAL3ST4, SULT1C2, SULT1A3, IDO1, IDO2, INMT, MAOB, MAOA, ALDH3A2, ALDH2, ALDH1B1, ALDH9A1, ALDH7A1, AOX1, ADHFE1, ADH6, ADH1A, ADH7, ADH1B, ADH5, ADH4, ADH1C, COMT, LRRC51